Erwinia_amylovora_CFBP1430_SEED_model (roschlec/phdproject): Pentose and glucuronate interconversions
Organism: Erwinia amylovora CFBP1430
11 reactions and 26 genes.
The model file names no subsystems; reactions are grouped by the subsystem or pathway that their identifiers have in BiGG, VMH, KEGG or MetaCyc, so a group may be only a fragment of its pathway.

1. D-arabinitol:NAD 4-oxidoreductase (rxn03883_c0), EC 1.1.1.11
   NAD + D-Lyxitol ⇌ NADH + H+ + D-Lyxulose  (cytosol_0)
   Genes: (fig|665029.12.peg.7349 or fig|665029.12.peg.3595) or (fig|665029.12.peg.3595 or fig|665029.12.peg.7349)

2. D xylose aldose ketose isomerase (rxn01044_c0), EC 5.3.1.5
   Xylose ⇌ D-Lyxulose  (cytosol_0)
   Genes: fig|665029.12.peg.3319 or fig|665029.12.peg.7073

3. ATP:D-ribulose 5-phosphotransferase (rxn01114_c0), EC 2.7.1.16, 2.7.1.47
   ATP + D-Ribulose ⇌ ADP + H+ + D-Ribulose5-phosphate  (cytosol_0)
   Genes: (fig|665029.12.peg.1714 or fig|665029.12.peg.5468) or (fig|665029.12.peg.2253 or fig|665029.12.peg.6007)

4. L Arabinose aldose ketose isomerase (rxn01292_c0), EC 5.3.1.4
   L-Arabinose ⇌ L-Ribulose  (cytosol_0)
   Genes: fig|665029.12.peg.1713 or fig|665029.12.peg.5467

5. ATP:L-ribulose 5-phosphotransferase (rxn01763_c0), EC 2.7.1.16
   ATP + L-Ribulose ⇌ ADP + H+ + L-ribulose-5-phosphate  (cytosol_0)
   Genes: fig|665029.12.peg.1714 or fig|665029.12.peg.5468

6. L-ribulose-5-phosphate 4-epimerase (rxn04082_c0), EC 5.1.3.4
   L-ribulose-5-phosphate ⇌ D-Xylulose5-phosphate  (cytosol_0)
   Genes: fig|665029.12.peg.1881 or fig|665029.12.peg.5635

7. L-ribulose-5-phosphate 3-epimerase (rxn02321_c0), EC 5.-.-.-, 5.1.3.1, 5.1.3.22
   L-ribulose-5-phosphate ⇌ L-Xylulose 5-phosphate  (cytosol_0)
   Genes: fig|665029.12.peg.4936 or fig|665029.12.peg.1182

8. UTP:alpha-D-glucose-1-phosphate uridylyltransferase (rxn00213_c0), EC 2.7.7.9
   UTP + Glucose-1-phosphate ⇌ PPi + UDP-glucose  (cytosol_0)
   Genes: fig|665029.12.peg.5701 or fig|665029.12.peg.1947 or fig|665029.12.peg.2219 or fig|665029.12.peg.5973

9. UDP glucose NAD 6 oxidoreductase (rxn00211_c0), EC 1.1.1.22
   H2O + 2 NAD + UDP-glucose ⇌ 2 NADH + 3 H+ + UDPglucuronate  (cytosol_0)
   Genes: fig|665029.12.peg.5700 or fig|665029.12.peg.3929 or fig|665029.12.peg.1946 or fig|665029.12.peg.175

10. 2,5-dioxopentanoate:NADP+ 5-oxidoreductase (rxn00196_c0), EC 1.2.1.26, 1.2.1.3
   H2O + NADP + 2,5-Dioxopentanoate → NADPH + 2-Oxoglutarate + 2 H+  (cytosol_0)
   Genes: fig|665029.12.peg.6327 or fig|665029.12.peg.2573

11. D-mannonate hydro-lyase (rxn03885_c0), EC 4.2.1.8
   D-Mannonate → H2O + 2-keto-3-deoxygluconate  (cytosol_0)
   Genes: fig|665029.12.peg.1933 or fig|665029.12.peg.5687